# O-Antigen nucleotide sugar biosynthesis - Rhodococcus sp. 11-3
KEGG pathway rhou00541
Organism: Rhodococcus sp. 11-3 (Prokaryotes > Bacteria > Actinomycetota > Rhodococcus)
Projected from a reference pathway through KEGG orthologs, so not all of it need apply to this organism.
Only part of this genome's gene assignments is listed here.
Class: Metabolism > Glycan biosynthesis and metabolism

dTDP-L-Rha biosynthesis, Glc-1P => dTDP-L-Rha (module M00793, complete in this genome):
(1) D-Glucose 1-phosphate => dTDP-glucose. dTTP + D-Glucose 1-phosphate <=> Diphosphate + dTDP-glucose (R02328, EC 2.7.7.24). Catalysed by glucose-1-phosphate thymidylyltransferase: rfbA (KZJ41_01575).
(2) dTDP-glucose => dTDP-4-oxo-6-deoxy-D-glucose. dTDP-glucose <=> dTDP-4-oxo-6-deoxy-D-glucose + H2O (R06513, EC 4.2.1.46). Catalysed by dTDP-glucose 4,6-dehydratase: rfbB (KZJ41_01580).
(3) dTDP-4-oxo-6-deoxy-D-glucose <=> dTDP-4-dehydro-beta-L-rhamnose (R06514, EC 5.1.3.13). Catalysed by dTDP-4-dehydrorhamnose 3,5-epimerase: KZJ41_01570.
(4) dTDP-4-dehydro-beta-L-rhamnose => dTDP-L-rhamnose. dTDP-L-rhamnose + NADP+ <=> dTDP-4-dehydro-beta-L-rhamnose + NADPH + H+ (R02777, EC 1.1.1.133). Catalysed by dTDP-4-dehydrorhamnose reductase: rfbD (KZJ41_18355).

Further reactions:
- GDP-mannose => GDP-4-dehydro-6-deoxy-D-mannose. GDP-mannose <=> GDP-4-dehydro-6-deoxy-D-mannose + H2O (R00888, EC 4.2.1.47). Catalysed by GDPmannose 4,6-dehydratase: gmd (KZJ41_07955).
- N-Acetyl-alpha-D-glucosamine 1-phosphate => UDP-N-acetyl-alpha-D-glucosamine. UTP + N-Acetyl-alpha-D-glucosamine 1-phosphate <=> Diphosphate + UDP-N-acetyl-alpha-D-glucosamine (R00416, EC 2.7.7.23). Catalysed by bifunctional UDP-N-acetylglucosamine pyrophosphorylase / glucosamine-1-phosphate N-acetyltransferase: glmU (KZJ41_07895).

Modules complete in this genome:
- dTDP-L-Rha biosynthesis, Glc-1P => dTDP-L-Rha (M00793)
